SRR9206183.asm1 (Gibbons-Lab/2021_microbiome_course_data): Vitamins and Cofactor Biosynthesis
Organism: an organism or community that the file does not name
5 reactions and 3 genes.
The model file names no subsystems; reactions are grouped by the subsystem or pathway that their identifiers have in BiGG, VMH, KEGG or MetaCyc, so a group may be only a fragment of its pathway.

1. Hydroxymethylpyrimidine kinase (CTP) (HMPK2)
   4-Amino-5-hydroxymethyl-2-methylpyrimidine + CTP → 4-Amino-2-methyl-5-phosphomethylpyrimidine + CDP + H+  (cytosol)
   Genes: k141_72_441

2. Hydroxymethylpyrimidine kinase (UTP) (HMPK3)
   4-Amino-5-hydroxymethyl-2-methylpyrimidine + UTP → 4-Amino-2-methyl-5-phosphomethylpyrimidine + H+ + UDP  (cytosol)
   Genes: k141_72_441

3. Hydroxymethylpyrimidine kinase (GTP) (HMPK4)
   4-Amino-5-hydroxymethyl-2-methylpyrimidine + GTP → 4-Amino-2-methyl-5-phosphomethylpyrimidine + GDP + H+  (cytosol)
   Genes: k141_72_441

4. 5,10-methylenetetrahydrofolate reductase (FADH2) (MTHFR), EC 1.7.99.5
   FADH2 + H+ + 5,10-Methylenetetrahydrofolate → 5-Methyltetrahydrofolate + FAD  (cytosol)
   Genes: k141_111_85

5. Phosphopantothenate-cysteine ligase (PPNCL), EC 6.3.2.5
   D-4'-Phosphopantothenate + CTP + L-Cysteine → N-((R)-4-Phosphopantothenoyl)-L-cysteine + CDP + H+ + Phosphate  (cytosol)
   Genes: k141_33_6